Psychrobacter_sp__S23_bc19__testmultiplegenomes_RAST_fbamodel_SEED_model (TheMEMOLab/SalmonMicrobialGenomeAtlas_SMGA): Pantothenate and CoA biosynthesis
Organism: Psychrobacter sp.
12 reactions and 7 genes.
The model file names no subsystems; reactions are grouped by the subsystem or pathway that their identifiers have in BiGG, VMH, KEGG or MetaCyc, so a group may be only a fragment of its pathway.

1. ATP:pantothenate 4'-phosphotransferase (rxn12510_c0), EC 2.7.1.33
   ATP + PAN -> ADP + H+ + 4-phosphopantothenate  (cytosol_0)
   Genes: Psychrobacter_sp._S23_bc19__testmultiplegenomes.RAST.CDS.2411

2. 4 Phosphopantothenate L cysteine ligase (rxn09177_c0), EC 6.3.2.5
   CTP + L-Cysteine + 4-phosphopantothenate -> PPi + CMP + 2 H+ + (R)-4'-Phosphopantothenoyl-L-cysteine  (cytosol_0)
   Genes: Psychrobacter_sp._S23_bc19__testmultiplegenomes.RAST.CDS.207

3. N-[(R)-4'-Phosphopantothenoyl]-L-cysteine carboxy-lyase (rxn02341_c0), EC 4.1.1.36
   H+ + (R)-4'-Phosphopantothenoyl-L-cysteine -> CO2 + Phosphopantetheine  (cytosol_0)
   Genes: Psychrobacter_sp._S23_bc19__testmultiplegenomes.RAST.CDS.207

4. ATP:pantetheine-4'-phosphate adenylyltransferase (rxn02175_c0), EC 2.7.7.3
   ATP + Phosphopantetheine -> PPi + Dephospho-CoA  (cytosol_0)
   Genes: Psychrobacter_sp._S23_bc19__testmultiplegenomes.RAST.CDS.2395

5. ATP:dephospho-CoA 3'-phosphotransferase (rxn00100_c0), EC 2.7.1.24
   ATP + Dephospho-CoA -> ADP + CoA + H+  (cytosol_0)
   Genes: Psychrobacter_sp._S23_bc19__testmultiplegenomes.RAST.CDS.2792

6. [Acyl-carrier-protein] 4'-pantetheine-phosphohydrolase (rxn06022_c0), EC 3.1.4.14
   apo-ACP + Phosphopantetheine + 2 H+ -> H2O + ACP  (cytosol_0)
   Genes: unknown gene

7. 4 Phosphopantothenate L cysteine ligase (rxn12512_c0), EC 6.3.2.5, 6.3.2.51
   ATP + L-Cysteine + 4-phosphopantothenate -> PPi + AMP + 2 H+ + (R)-4'-Phosphopantothenoyl-L-cysteine  (cytosol_0)
   Genes: Psychrobacter_sp._S23_bc19__testmultiplegenomes.RAST.CDS.207

8. ATP:pantothenate 4'-phosphotransferase (rxn03047_c0), EC 2.7.1.33
   ATP + N-Pantothenoylcysteine -> ADP + H+ + (R)-4'-Phosphopantothenoyl-L-cysteine  (cytosol_0)
   Genes: Psychrobacter_sp._S23_bc19__testmultiplegenomes.RAST.CDS.2411

9. ATP:pantothenate 4'-phosphotransferase (rxn02128_c0), EC 2.7.1.33, 2.7.1.34
   ATP + Pantetheine -> ADP + H+ + Phosphopantetheine  (cytosol_0)
   Genes: Psychrobacter_sp._S23_bc19__testmultiplegenomes.RAST.CDS.2411

10. 2,3-Dihydroxy-3-methylbutanoate:NADP+ oxidoreductase (isomerizing) (rxn02186_c0), EC 1.1.1.86
   NADPH + H+ + ALCTT <-> NADP + 2,3-Dihydroxy-isovalerate  (cytosol_0)
   Genes: Psychrobacter_sp._S23_bc19__testmultiplegenomes.RAST.CDS.2191

11. 2,3-Dihydroxy-3-methylbutanoate hydro-lyase (rxn00898_c0), EC 4.2.1.9
   2,3-Dihydroxy-isovalerate -> H2O + 3-Methyl-2-oxobutanoate  (cytosol_0)
   Genes: Psychrobacter_sp._S23_bc19__testmultiplegenomes.RAST.CDS.953

12. 5 10 Methylenetetrahydrofolate 3 methyl 2 oxobutanoate hydroxymethyltransferase (rxn00912_c0), EC 2.1.2.11
   H2O + 3-Methyl-2-oxobutanoate + 5-10-Methylenetetrahydrofolate <-> Tetrahydrofolate + 2-Dehydropantoate  (cytosol_0)
   Genes: Psychrobacter_sp._S23_bc19__testmultiplegenomes.RAST.CDS.2692

Genes: Psychrobacter_sp._S23_bc19__testmultiplegenomes.RAST.CDS.207, Psychrobacter_sp._S23_bc19__testmultiplegenomes.RAST.CDS.953, Psychrobacter_sp._S23_bc19__testmultiplegenomes.RAST.CDS.2792, Psychrobacter_sp._S23_bc19__testmultiplegenomes.RAST.CDS.2395, Psychrobacter_sp._S23_bc19__testmultiplegenomes.RAST.CDS.2411, Psychrobacter_sp._S23_bc19__testmultiplegenomes.RAST.CDS.2692, Psychrobacter_sp._S23_bc19__testmultiplegenomes.RAST.CDS.2191